One subsystem of metacyc_16_0_correct_with_REVERSE (sthiele/pyasp), a genome-scale metabolic model of an organism or community that the file does not name: 3 reactions.
The model file names no subsystems; reactions are grouped by the subsystem or pathway that their identifiers have in BiGG, VMH, KEGG or MetaCyc, so a group may be only a fragment of its pathway.

1. RXN-9244
   coniferyl alcohol: C10H12O3 + acetyl-CoA: C23H34N7O17P3S -> coniferyl acetate: C12H14O4 + coenzyme A: C21H32N7O16P3S  (CCO-CYTOSOL)

2. eugenol synthase
   coniferyl acetate: C12H14O4 + NADPH: C21H26N7O17P3 -> eugenol: C10H12O2 + acetate: C2H3O2 + NADP+: C21H25N7O17P3  (CCO-CYTOSOL)

3. eugenol:NADP+ oxidoreductase (coniferyl acetate reducing)
   coniferyl acetate: C12H14O4 + NADPH: C21H26N7O17P3 -> isoeugenol: C10H12O2 + acetate: C2H3O2 + NADP+: C21H25N7O17P3  (CCO-CYTOSOL)

Subsystem: eugenol and isoeugenol biosynthesis